One subsystem of SRR9205925.asm1 (Gibbons-Lab/2021_microbiome_course_data), a genome-scale metabolic model of an organism or community that the file does not name: 4 reactions and 6 genes.
The model file names no subsystems; reactions are grouped by the subsystem or pathway that their identifiers have in BiGG, VMH, KEGG or MetaCyc, so a group may be only a fragment of its pathway.

1. Acyl CoA dehydrogenase  decanoyl CoA, EC 1.3.99.3
   Decanoyl CoA + Nicotinamide adenine dinucleotide ⇌ Trans-Dec-2-enoyl-CoA + H+ + Nicotinamide adenine dinucleotide - reduced  (cytosol)
   Genes: k141_81_56
   MetaNetX MNXR95312

2. Acyl CoA dehydrogenase  dodecanoyl CoA
   Dodecanoyl CoA n C120CoA + Nicotinamide adenine dinucleotide ⇌ H+ + Nicotinamide adenine dinucleotide - reduced + Trans Dodec 2 enoyl CoA  (cytosol)
   Genes: k141_81_56
   MetaNetX MNXR95314

3. Acyl-CoA dehydrogenase (hexadecanoyl-CoA)
   Nicotinamide adenine dinucleotide + Palmitoyl-CoA (n-C16:0CoA) ⇌ H+ + Trans-Hexadec-2-enoyl-CoA + Nicotinamide adenine dinucleotide - reduced  (cytosol)
   Genes: k141_81_56
   Rhea 46072, 46073; MetaNetX MNXR95316

4. B-ketoacyl synthetase (n-C14:0), EC 2.3.1.41
   Acetyl-CoA + 17 H+ + 6 Malonyl CoA + 12 Nicotinamide adenine dinucleotide phosphate - reduced → 6 CO2 + 7 Coenzyme A + 5 H2O + 12 Nicotinamide adenine dinucleotide phosphate + Tetradecanoate (n-C14:0)  (cytosol)
   Genes: (k141_116_60 and k141_135_95 and k141_31_18 and k141_66_118) or (k141_116_60 and k141_121_133 and k141_135_95 and k141_31_18 and k141_66_118)
   MetaNetX MNXR100917

Genes: k141_81_56, k141_116_60, k141_135_95, k141_31_18, k141_66_118, k141_121_133

Subsystem: Lipids